Phenylalanine, tyrosine and tryptophan biosynthesis - Sphingobium sp. RSMS
KEGG pathway sprs00400
Organism: Sphingobium sp. RSMS (Prokaryotes > Bacteria > Alphaproteobacteria > Sphingobium)
The steps and any description are KEGG's general ones. This genome's genes are matched to them by orthology.
Only part of this genome's gene assignments is listed here.
Class: Metabolism > Amino acid metabolism

Shikimate pathway, phosphoenolpyruvate + erythrose-4P => chorismate (module M00022, complete in this genome)
1) Phosphoenolpyruvate + D-Erythrose 4-phosphate => 2-Dehydro-3-deoxy-D-arabino-heptonate 7-phosphate. Reaction R01826.
2) 2-Dehydro-3-deoxy-D-arabino-heptonate 7-phosphate => 3-Dehydroquinate. 2-Dehydro-3-deoxy-D-arabino-heptonate 7-phosphate <=> 3-Dehydroquinate + Orthophosphate (R03083, EC 4.2.3.4). Catalysed by 3-dehydroquinate synthase: aroB (EGM87_01515).
3) 3-Dehydroquinate <=> 3-Dehydroshikimate. 3-Dehydroquinate <=> 3-Dehydroshikimate + H2O (R03084, EC 4.2.1.10). Catalysed by 3-dehydroquinate dehydratase II: aroQ (EGM87_16670).
4) 3-Dehydroshikimate <=> Shikimate. Reaction R02413.
5) Shikimate => Shikimate 3-phosphate. Reaction R02412.
6) Shikimate 3-phosphate <=> 5-O-(1-Carboxyvinyl)-3-phosphoshikimate. Phosphoenolpyruvate + Shikimate 3-phosphate <=> Orthophosphate + 5-O-(1-Carboxyvinyl)-3-phosphoshikimate (R03460, EC 2.5.1.19). Catalysed by 3-phosphoshikimate 1-carboxyvinyltransferase: aroA (EGM87_04340).
7) 5-O-(1-Carboxyvinyl)-3-phosphoshikimate => Chorismate. 5-O-(1-Carboxyvinyl)-3-phosphoshikimate <=> Chorismate + Orthophosphate (R01714, EC 4.2.3.5). Catalysed by chorismate synthase: aroC (EGM87_15640).

Tryptophan biosynthesis, chorismate => tryptophan (module M00023, complete in this genome)
1) Chorismate => Anthranilate. Chorismate + Ammonia <=> Anthranilate + Pyruvate + H2O (R00985, EC 4.1.3.27). Catalysed by anthranilate synthase component I: trpE (EGM87_02400). Alternatively: Chorismate + L-Glutamine <=> Anthranilate + Pyruvate + L-Glutamate (R00986, EC 4.1.3.27). Catalysed by anthranilate synthase component I: trpE.
2) Anthranilate <=> N-(5-Phospho-D-ribosyl)anthranilate. Reaction R01073.
3) N-(5-Phospho-D-ribosyl)anthranilate <=> 1-(2-Carboxyphenylamino)-1-deoxy-D-ribulose 5-phosphate. Reaction R03509.
4) 1-(2-Carboxyphenylamino)-1-deoxy-D-ribulose 5-phosphate <=> Indoleglycerol phosphate. 1-(2-Carboxyphenylamino)-1-deoxy-D-ribulose 5-phosphate <=> Indoleglycerol phosphate + CO2 + H2O (R03508, EC 4.1.1.48). Catalysed by indole-3-glycerol phosphate synthase: trpC (EGM87_01710).
5) Indoleglycerol phosphate <=> L-Tryptophan. L-Serine + Indoleglycerol phosphate <=> L-Tryptophan + D-Glyceraldehyde 3-phosphate + H2O (R02722, EC 4.2.1.20). Catalysed by tryptophan synthase alpha chain: trpA (EGM87_04420).

Further reactions
* Phenylpyruvate <=> L-Phenylalanine. L-Phenylalanine + 2-Oxoglutarate <=> Phenylpyruvate + L-Glutamate (R00694, EC 2.6.1.1). Catalysed by aspartate aminotransferase: EGM87_18125.
* 3-(4-Hydroxyphenyl)pyruvate <=> L-Tyrosine. L-Tyrosine + 2-Oxoglutarate <=> 3-(4-Hydroxyphenyl)pyruvate + L-Glutamate (R00734, EC 2.6.1.1). Catalysed by aspartate aminotransferase: EGM87_18125.
* Indoleglycerol phosphate <=> Indole. Indoleglycerol phosphate <=> Indole + D-Glyceraldehyde 3-phosphate (R02340, EC 4.2.1.20). Catalysed by tryptophan synthase alpha chain: trpA.
* Indole => L-Tryptophan. L-Serine + Indole <=> L-Tryptophan + H2O (R00674, EC 4.2.1.20). Catalysed by tryptophan synthase alpha chain: trpA.
* L-Phenylalanine => L-Tyrosine. Tetrahydrobiopterin + L-Phenylalanine + Oxygen <=> Dihydrobiopterin + L-Tyrosine + H2O (R01795, EC 1.14.16.1). Catalysed by phenylalanine-4-hydroxylase: phhA (EGM87_18345).

Modules complete in this genome
* Shikimate pathway, phosphoenolpyruvate + erythrose-4P => chorismate (M00022)
* Tryptophan biosynthesis, chorismate => tryptophan (M00023)
